# Carbon metabolism - Cellulosimicrobium protaetiae
KEGG pathway cprt01200
Organism: Cellulosimicrobium protaetiae (Prokaryotes > Bacteria > Actinomycetota > Cellulosimicrobium)
Genes are placed on KEGG's reference pathway by orthology. The organism may not use every step.
Class: Pathway map

Carbon metabolism is the most basic aspect of life. This map presents an overall view of central carbon metabolism, where the number of carbons is shown for each compound denoted by a circle, excluding a cofactor (CoA, CoM, THF, or THMPT) that is replaced by an asterisk. The map contains carbon utilization pathways of glycolysis (map00010), pentose phosphate pathway (map00030), and citrate cycle (map00020), and six known carbon fixation pathways (map00710 and map00720) as well as some pathways of methane metabolism (map00680). The six carbon fixation pathways are: (1) reductive pentose phosphate cycle (Calvin cycle) in plants and cyanobacteria that perform oxygenic photosynthesis, (2) reductive citrate cycle in photosynthetic green sulfur bacteria and some chemolithoautotrophs, (3) 3-hydroxypropionate bi-cycle in photosynthetic green nonsulfur bacteria, two variants of 4-hydroxybutyrate pathways in Crenarchaeota called (4) hydroxypropionate-hydroxybutyrate cycle and (5) dicarboxylate-hydroxybutyrate cycle, and (6) reductive acetyl-CoA pathway in methanogenic bacteria.

Pentose phosphate pathway (Pentose phosphate cycle) (module M00004, complete in this genome):
1) beta-D-Glucose 6-phosphate => D-Glucono-1,5-lactone 6-phosphate. beta-D-Glucose 6-phosphate + NADP+ <=> D-Glucono-1,5-lactone 6-phosphate + NADPH + H+ (R02736, EC 1.1.1.363, 1.1.1.49). Catalysed by glucose-6-phosphate 1-dehydrogenase: FIC82_011390. Alternatively: beta-D-Glucose 6-phosphate + NAD+ <=> D-Glucono-1,5-lactone 6-phosphate + NADH + H+ (R10907, EC 1.1.1.363). Catalysed by glucose-6-phosphate 1-dehydrogenase: FIC82_011390.
2) D-Glucono-1,5-lactone 6-phosphate => 6-Phospho-D-gluconate. D-Glucono-1,5-lactone 6-phosphate + H2O <=> 6-Phospho-D-gluconate (R02035, EC 3.1.1.31). Catalysed by 6-phosphogluconolactonase: pgl (FIC82_011380).
3) 6-Phospho-D-gluconate => D-Ribulose 5-phosphate. 6-Phospho-D-gluconate + NADP+ <=> D-Ribulose 5-phosphate + CO2 + NADPH + H+ (R01528, EC 1.1.1.44). Catalysed by 6-phosphogluconate dehydrogenase: gnd (FIC82_002165), gndA (FIC82_012680). Alternatively: 6-Phospho-D-gluconate + NAD+ <=> D-Ribulose 5-phosphate + CO2 + NADH + H+ (R10221, EC 1.1.1.343). Catalysed by 6-phosphogluconate dehydrogenase: gnd, gndA.
4) D-Ribulose 5-phosphate <=> D-Xylulose 5-phosphate (R01529, EC 5.1.3.1). Catalysed by ribulose-phosphate 3-epimerase: rpe (FIC82_012150).
5) From the product of step 3: D-Ribulose 5-phosphate <=> D-Ribose 5-phosphate. D-Ribose 5-phosphate <=> D-Ribulose 5-phosphate (R01056, EC 5.3.1.6). Catalysed by ribose 5-phosphate isomerase B: FIC82_014245.
6) D-Ribose 5-phosphate + D-Xylulose 5-phosphate <=> Sedoheptulose 7-phosphate + D-Glyceraldehyde 3-phosphate. Sedoheptulose 7-phosphate + D-Glyceraldehyde 3-phosphate <=> D-Ribose 5-phosphate + D-Xylulose 5-phosphate (R01641, EC 2.2.1.1). Catalysed by transketolase: FIC82_011400.
7) Sedoheptulose 7-phosphate + D-Glyceraldehyde 3-phosphate <=> D-Erythrose 4-phosphate + D-Fructose 6-phosphate (R08575, EC 2.2.1.2). Catalysed by transaldolase: tal (FIC82_011395).
8) D-Erythrose 4-phosphate + D-Xylulose 5-phosphate <=> D-Fructose 6-phosphate + D-Glyceraldehyde 3-phosphate. D-Fructose 6-phosphate + D-Glyceraldehyde 3-phosphate <=> D-Erythrose 4-phosphate + D-Xylulose 5-phosphate (R01067, EC 2.2.1.1). Catalysed by transketolase: FIC82_011400.
9) D-Fructose 6-phosphate <=> alpha-D-Glucose 6-phosphate. alpha-D-Glucose 6-phosphate <=> D-Fructose 6-phosphate (R13199, EC 5.3.1.9). Catalysed by glucose-6-phosphate isomerase: pgi (FIC82_004640).
10) alpha-D-Glucose 6-phosphate <=> beta-D-Glucose 6-phosphate (R02739, EC 5.3.1.9). Catalysed by glucose-6-phosphate isomerase: pgi.

Glycolysis (Embden-Meyerhof pathway), glucose => pyruvate (module M00001, complete in this genome):
1) alpha-D-Glucose => alpha-D-Glucose 6-phosphate. ATP + alpha-D-Glucose <=> ADP + alpha-D-Glucose 6-phosphate (R01786, EC 2.7.1.2). Catalysed by glucokinase: FIC82_001390, FIC82_002430, FIC82_010495, FIC82_014680. Alternatively: Polyphosphate + alpha-D-Glucose <=> Polyphosphate + alpha-D-Glucose 6-phosphate (R02189, EC 2.7.1.63). Catalysed by polyphosphate glucokinase: FIC82_010160, FIC82_016570.
2) alpha-D-Glucose 6-phosphate <=> D-Fructose 6-phosphate. Reaction R13199 (pgi), as in step 9 of module M00004.
3) D-Fructose 6-phosphate => D-Fructose 1,6-bisphosphate. ATP + D-Fructose 6-phosphate <=> ADP + D-Fructose 1,6-bisphosphate (R00756, EC 2.7.1.11). Catalysed by ATP-dependent phosphofructokinase / diphosphate-dependent phosphofructokinase: FIC82_011255.
4) D-Fructose 1,6-bisphosphate <=> Glycerone phosphate + D-Glyceraldehyde 3-phosphate (R01068, EC 4.1.2.13). Catalysed by fructose-bisphosphate aldolase, class II: FIC82_002440, fbaA (FIC82_019050).
5) Glycerone phosphate <=> D-Glyceraldehyde 3-phosphate. D-Glyceraldehyde 3-phosphate <=> Glycerone phosphate (R01015, EC 5.3.1.1). Catalysed by triosephosphate isomerase (TIM): FIC82_011360.
6) D-Glyceraldehyde 3-phosphate <=> 3-Phospho-D-glyceroyl phosphate. D-Glyceraldehyde 3-phosphate + Orthophosphate + NAD+ <=> 3-Phospho-D-glyceroyl phosphate + NADH + H+ (R01061, EC 1.2.1.12). Catalysed by glyceraldehyde 3-phosphate dehydrogenase (phosphorylating): gap (FIC82_011350).
7) 3-Phospho-D-glyceroyl phosphate <=> 3-Phospho-D-glycerate. ATP + 3-Phospho-D-glycerate <=> ADP + 3-Phospho-D-glyceroyl phosphate (R01512, EC 2.7.2.3). Catalysed by phosphoglycerate kinase: pgk (FIC82_011355).
8) 3-Phospho-D-glycerate <=> 2-Phospho-D-glycerate. 2-Phospho-D-glycerate <=> 3-Phospho-D-glycerate (R01518, EC 5.4.2.11). Catalysed by 2,3-bisphosphoglycerate-dependent phosphoglycerate mutase: FIC82_001020, FIC82_005955.
9) 2-Phospho-D-glycerate <=> Phosphoenolpyruvate. 2-Phospho-D-glycerate <=> Phosphoenolpyruvate + H2O (R00658, EC 4.2.1.11). Catalysed by enolase 1/2/3: eno (FIC82_007080).
10) Phosphoenolpyruvate => Pyruvate. ATP + Pyruvate <=> ADP + Phosphoenolpyruvate (R00200, EC 2.7.1.40). Catalysed by pyruvate kinase: pyk (FIC82_011205).

Citrate cycle (TCA cycle, Krebs cycle) (module M00009, complete in this genome):
1) Acetyl-CoA + Oxaloacetate <=> Citrate. Citrate + CoA <=> Acetyl-CoA + H2O + Oxaloacetate (R00351, EC 2.3.3.1). Catalysed by citrate synthase: FIC82_005460, FIC82_015170.
2) Citrate => Isocitrate. Citrate <=> cis-Aconitate + H2O (R01325, EC 4.2.1.3). Catalysed by aconitate hydratase: acnA (FIC82_012790). Then: Isocitrate <=> cis-Aconitate + H2O (R01900, EC 4.2.1.3). Catalysed by aconitate hydratase: acnA. Alternatively: Citrate <=> Isocitrate (R01324, EC 4.2.1.3). Catalysed by aconitate hydratase: acnA.
3) Isocitrate => 2-Oxoglutarate. Isocitrate + NADP+ <=> Oxalosuccinate + NADPH + H+ (R01899, EC 1.1.1.42). Catalysed by isocitrate dehydrogenase: FIC82_016090. Then: Oxalosuccinate <=> 2-Oxoglutarate + CO2 (R00268, EC 1.1.1.42). Catalysed by isocitrate dehydrogenase: FIC82_016090. Alternatively: Isocitrate + NADP+ <=> 2-Oxoglutarate + CO2 + NADPH + H+ (R00267, EC 1.1.1.42). Catalysed by isocitrate dehydrogenase: FIC82_016090.
4) 2-Oxoglutarate + Enzyme N6-(lipoyl)lysine => [Dihydrolipoyllysine-residue succinyltransferase] S-succinyldihydrolipoyllysine. 2-Oxoglutarate + Thiamin diphosphate <=> 3-Carboxy-1-hydroxypropyl-ThPP + CO2 (R00621, EC 1.2.4.2). Catalysed by multifunctional 2-oxoglutarate metabolism enzyme: FIC82_008050. Then: 3-Carboxy-1-hydroxypropyl-ThPP + Enzyme N6-(lipoyl)lysine <=> [Dihydrolipoyllysine-residue succinyltransferase] S-succinyldihydrolipoyllysine + Thiamin diphosphate (R03316, EC 1.2.4.2). Catalysed by multifunctional 2-oxoglutarate metabolism enzyme: FIC82_008050. Alternatively: 2-Oxoglutarate + Enzyme N6-(lipoyl)lysine <=> [Dihydrolipoyllysine-residue succinyltransferase] S-succinyldihydrolipoyllysine + CO2 (R01700, EC 1.2.4.2). Catalysed by multifunctional 2-oxoglutarate metabolism enzyme: FIC82_008050.
5) [Dihydrolipoyllysine-residue succinyltransferase] S-succinyldihydrolipoyllysine => Succinyl-CoA + Enzyme N6-(dihydrolipoyl)lysine. Succinyl-CoA + Enzyme N6-(dihydrolipoyl)lysine <=> CoA + [Dihydrolipoyllysine-residue succinyltransferase] S-succinyldihydrolipoyllysine (R02570, EC 2.3.1.61). Catalysed by multifunctional 2-oxoglutarate metabolism enzyme: FIC82_008050.
6) Enzyme N6-(dihydrolipoyl)lysine => Enzyme N6-(lipoyl)lysine. Enzyme N6-(dihydrolipoyl)lysine + NAD+ <=> Enzyme N6-(lipoyl)lysine + NADH + H+ (R07618, EC 1.8.1.4). Catalysed by dihydrolipoyl dehydrogenase: lpdA (FIC82_009090), lpdA (FIC82_010300).
7) Succinyl-CoA <=> Succinate. ATP + Succinate + CoA <=> ADP + Orthophosphate + Succinyl-CoA (R00405, EC 6.2.1.5). Catalysed by succinyl-CoA synthetase alpha subunit: sucD (FIC82_016160); succinyl-CoA synthetase beta subunit: sucC (FIC82_016165).
8) Succinate <=> Fumarate. Quinone + Succinate <=> Hydroquinone + Fumarate (R02164, EC 1.3.5.1). Catalysed by succinate dehydrogenase flavoprotein subunit: FIC82_015080, FIC82_016990; succinate dehydrogenase iron-sulfur subunit: FIC82_015085; succinate dehydrogenase cytochrome b subunit: sdhC (FIC82_015070); succinate dehydrogenase membrane anchor subunit: FIC82_015075; succinate dehydrogenase flavoprotein subunit: FIC82_019670; succinate dehydrogenase iron-sulfur subunit: FIC82_019665.
9) Fumarate <=> (S)-Malate. (S)-Malate <=> Fumarate + H2O (R01082, EC 4.2.1.2). Catalysed by fumarate hydratase, class II: FIC82_015325.
10) (S)-Malate => Oxaloacetate. (S)-Malate + NAD+ <=> Oxaloacetate + NADH + H+ (R00342, EC 1.1.1.37). Catalysed by malate dehydrogenase: FIC82_016085. Alternatively: (S)-Malate + Quinone <=> Oxaloacetate + Hydroquinone (R00361, EC 1.1.5.4). Catalysed by malate dehydrogenase (quinone): mqo (FIC82_009470).

Methylcitrate cycle (module M00982, complete in this genome):
1) Oxaloacetate + Propanoyl-CoA <=> 2-Methylcitrate. Reaction R00931. No gene is listed for this step.
2) 2-Methylcitrate => 2-Methyl-trans-aconitate. Reaction R11263. No gene is listed for this step.
3) 2-Methyl-trans-aconitate => (Z)-But-2-ene-1,2,3-tricarboxylate. Reaction R11264. No gene is listed for this step.
* Alternative to steps 2-3: 2-Methylcitrate => (Z)-But-2-ene-1,2,3-tricarboxylate. 2-Methylcitrate <=> (Z)-But-2-ene-1,2,3-tricarboxylate + H2O (R04424, EC 4.2.1.79). Catalysed by 2-methylcitrate dehydratase: FIC82_005450.
4) (Z)-But-2-ene-1,2,3-tricarboxylate <=> (2S,3R)-3-Hydroxybutane-1,2,3-tricarboxylate. (2S,3R)-3-Hydroxybutane-1,2,3-tricarboxylate <=> (Z)-But-2-ene-1,2,3-tricarboxylate + H2O (R04425, EC 4.2.1.99). Catalysed by aconitate hydratase A / 2-methylisocitrate dehydratase: acnA.
5) (2S,3R)-3-Hydroxybutane-1,2,3-tricarboxylate <=> Succinate. (2S,3R)-3-Hydroxybutane-1,2,3-tricarboxylate <=> Pyruvate + Succinate (R00409, EC 4.1.3.30). Catalysed by isocitrate/methylisocitrate lyase: aceA (FIC82_015455); methylisocitrate lyase: prpB (FIC82_005455).
6) Succinate <=> Fumarate. Reaction R02164 (FIC82_015080, FIC82_016990, FIC82_015085, sdhC, FIC82_015075, FIC82_019670, FIC82_019665), as in step 8 of module M00009.
7) Fumarate <=> (S)-Malate. Reaction R01082 (FIC82_015325), as in step 9 of module M00009.
8) (S)-Malate => Oxaloacetate. Reaction R00342 (FIC82_016085), as in step 10 of module M00009. Alternatively: Reaction R00361 (mqo), as in step 10 of module M00009.

Glyoxylate cycle (module M00012, complete in this genome):
1) Acetyl-CoA + Oxaloacetate <=> Citrate. Reaction R00351 (FIC82_005460, FIC82_015170), as in step 1 of module M00009.
2) Citrate => cis-Aconitate. Reaction R01325 (acnA), as in step 2 of module M00009.
3) cis-Aconitate => Isocitrate. Reaction R01900 (acnA), as in step 2 of module M00009.
4) Isocitrate => Glyoxylate. Isocitrate <=> Succinate + Glyoxylate (R00479, EC 4.1.3.1). Catalysed by isocitrate/methylisocitrate lyase: aceA.
5) Acetyl-CoA + Glyoxylate <=> (S)-Malate. (S)-Malate + CoA <=> Acetyl-CoA + H2O + Glyoxylate (R00472, EC 2.3.3.9). Catalysed by malate synthase: aceB (FIC82_008700), aceB (FIC82_015460).
6) (S)-Malate <=> Oxaloacetate. Reaction R00342 (FIC82_016085), as in step 10 of module M00009.

Glycine cleavage system (module M00621, complete in this genome):
1) Glycine + Lipoylprotein <=> [Protein]-S8-aminomethyldihydrolipoyllysine + CO2 (R03425, EC 1.4.4.2). Catalysed by glycine cleavage system P protein (glycine dehydrogenase): gcvP (FIC82_001715).
2) [Protein]-S8-aminomethyldihydrolipoyllysine + Tetrahydrofolate <=> Dihydrolipoylprotein + 5,10-Methylenetetrahydrofolate + Ammonia (R04125, EC 2.1.2.10). Catalysed by glycine cleavage system T protein (aminomethyltransferase): gcvT (FIC82_001710).
3) Dihydrolipoylprotein => Lipoylprotein. Dihydrolipoylprotein + NAD+ <=> Lipoylprotein + NADH + H+ (R03815, EC 1.8.1.4). Catalysed by dihydrolipoyl dehydrogenase: lpdA.
4) From the substrate of step 2: Glycine + Tetrahydrofolate => Ammonia + 5,10-Methylenetetrahydrofolate. Glycine + Tetrahydrofolate + NAD+ <=> 5,10-Methylenetetrahydrofolate + Ammonia + CO2 + NADH + H+ (R01221, EC 1.4.1.27). Catalysed by glycine cleavage system P protein (glycine dehydrogenase): gcvP; dihydrolipoyl dehydrogenase: lpdA; glycine cleavage system T protein (aminomethyltransferase): gcvT; glycine cleavage system H protein: gcvH (FIC82_001705).

Serine biosynthesis, glycerate-3P => serine (module M00020, complete in this genome):
1) 3-Phospho-D-glycerate => 3-Phosphonooxypyruvate. 3-Phospho-D-glycerate + NAD+ <=> 3-Phosphonooxypyruvate + NADH + H+ (R01513, EC 1.1.1.95). Catalysed by D-3-phosphoglycerate dehydrogenase / 2-oxoglutarate reductase: serA (FIC82_013470), FIC82_017535.
2) 3-Phosphonooxypyruvate => O-Phospho-L-serine. O-Phospho-L-serine + 2-Oxoglutarate <=> 3-Phosphonooxypyruvate + L-Glutamate (R04173, EC 2.6.1.52). Catalysed by phosphoserine aminotransferase: FIC82_006425.
3) O-Phospho-L-serine => L-Serine. O-Phospho-L-serine + H2O <=> L-Serine + Orthophosphate (R00582, EC 3.1.3.3). Catalysed by phosphoserine phosphatase: serB (FIC82_010655).

Cysteine biosynthesis, serine => cysteine (module M00021, complete in this genome):
1) L-Serine => O-Acetyl-L-serine. L-Serine + Acetyl-CoA <=> O-Acetyl-L-serine + CoA (R00586, EC 2.3.1.30). Catalysed by serine O-acetyltransferase: cysE (FIC82_014210).
2) O-Acetyl-L-serine + Hydrogen sulfide => L-Cysteine. O-Acetyl-L-serine + Hydrogen sulfide <=> L-Cysteine + Acetate (R00897, EC 2.5.1.47). Catalysed by cysteine synthase: cysK (FIC82_014205).

Phosphate acetyltransferase-acetate kinase pathway, acetyl-CoA => acetate (module M00579, complete in this genome):
1) Acetyl-CoA <=> Acetyl phosphate. Acetyl-CoA + Orthophosphate <=> CoA + Acetyl phosphate (R00230, EC 2.3.1.8). Catalysed by phosphate acetyltransferase: pta (FIC82_016360).
2) Acetyl phosphate <=> Acetate. ATP + Acetate <=> ADP + Acetyl phosphate (R00315, EC 2.7.2.1). Catalysed by acetate kinase: FIC82_016365.

Reductive citrate cycle (Arnon-Buchanan cycle) (module M00173, partly present):
1) Acetyl-CoA <=> Pyruvate. Reaction R01196 or R10866. No gene is listed for this step.
2) Pyruvate => Phosphoenolpyruvate. ATP + Pyruvate + Orthophosphate <=> AMP + Phosphoenolpyruvate + Diphosphate (R00206, EC 2.7.9.1). Catalysed by pyruvate, orthophosphate dikinase: FIC82_019825.
3) Phosphoenolpyruvate => Oxaloacetate. Orthophosphate + Oxaloacetate <=> H2O + Phosphoenolpyruvate + CO2 (R00345, EC 4.1.1.31). Catalysed by phosphoenolpyruvate carboxylase: FIC82_010150.
* Alternative to steps 2-3: Pyruvate => Oxaloacetate. ATP + Pyruvate + HCO3- <=> ADP + Orthophosphate + Oxaloacetate (R00344, EC 6.4.1.1). Catalysed by pyruvate carboxylase: FIC82_012065.
4) Oxaloacetate <=> (S)-Malate. Reaction R00342 (FIC82_016085), as in step 10 of module M00009.
5) (S)-Malate <=> Fumarate. Reaction R01082 (FIC82_015325), as in step 9 of module M00009.
6) Fumarate <=> Succinate. Reaction R02164 (FIC82_015080, FIC82_016990, FIC82_015085, sdhC, FIC82_015075, FIC82_019670, FIC82_019665), as in step 8 of module M00009.
7) Succinate <=> Succinyl-CoA. Reaction R00405 (sucD, sucC), as in step 7 of module M00009.
8) Succinyl-CoA <=> 2-Oxoglutarate. Reaction R01197. No gene is listed for this step.
9) 2-Oxoglutarate <=> Isocitrate. Reaction R00267 (FIC82_016090), as in step 3 of module M00009.
10) Isocitrate => cis-Aconitate. Reaction R01900 (acnA), as in step 2 of module M00009.
11) cis-Aconitate => Citrate. Reaction R01325 (acnA), as in step 2 of module M00009.
12) Citrate => (3S)-Citryl-CoA. Reaction R01322. No gene is listed for this step.
13) (3S)-Citryl-CoA => Oxaloacetate + Acetyl-CoA. Reaction R00354. No gene is listed for this step.

Semi-phosphorylative Entner-Doudoroff pathway, gluconate => glycerate-3P (module M00308, partly present):
1) D-Gluconic acid => 2-Dehydro-3-deoxy-D-gluconate. Reaction R01538. No gene is listed for this step.
2) 2-Dehydro-3-deoxy-D-gluconate => 2-Dehydro-3-deoxy-6-phospho-D-gluconate. ATP + 2-Dehydro-3-deoxy-D-gluconate <=> ADP + 2-Dehydro-3-deoxy-6-phospho-D-gluconate (R01541, EC 2.7.1.45). Catalysed by 2-dehydro-3-deoxygluconokinase: FIC82_015655.
3) 2-Dehydro-3-deoxy-6-phospho-D-gluconate <=> D-Glyceraldehyde 3-phosphate + Pyruvate (R05605, EC 4.1.2.14). Catalysed by 2-dehydro-3-deoxyphosphogluconate aldolase / (4S)-4-hydroxy-2-oxoglutarate aldolase: eda (FIC82_015660).
4) D-Glyceraldehyde 3-phosphate <=> 3-Phospho-D-glyceroyl phosphate. Reaction R01061 (gap), as in step 6 of module M00001.
5) 3-Phospho-D-glyceroyl phosphate <=> 3-Phospho-D-glycerate. Reaction R01512 (pgk), as in step 7 of module M00001.

Further reactions:
* Acetyl-CoA => Malonyl-CoA. ATP + Acetyl-CoA + HCO3- <=> ADP + Orthophosphate + Malonyl-CoA (R00742, EC 6.4.1.2). Catalysed by acetyl-CoA/propionyl-CoA/long-chain acyl-CoA carboxylase, biotin carboxylase, biotin carboxyl carrier protein: FIC82_014865.
* Propanoyl-CoA => (S)-Methylmalonyl-CoA. ATP + Propanoyl-CoA + HCO3- <=> ADP + Orthophosphate + (S)-Methylmalonyl-CoA (R01859, EC 6.4.1.3). Catalysed by acetyl-CoA/propionyl-CoA/long-chain acyl-CoA carboxylase, biotin carboxylase, biotin carboxyl carrier protein: FIC82_014865; propionyl-CoA/long-chain acyl-CoA carboxylase carboxyl transferase subunit: FIC82_014830.
* Acetoacetyl-CoA <=> Acetyl-CoA. 2 Acetyl-CoA <=> CoA + Acetoacetyl-CoA (R00238, EC 2.3.1.9). Catalysed by acetyl-CoA C-acetyltransferase: FIC82_004985, FIC82_014450, FIC82_015430, FIC82_018875.
* D-Erythrose 4-phosphate + Glycerone phosphate => Sedoheptulose 1,7-bisphosphate. Sedoheptulose 1,7-bisphosphate <=> Glycerone phosphate + D-Erythrose 4-phosphate (R01829, EC 4.1.2.13). Catalysed by fructose-bisphosphate aldolase, class II: FIC82_002440, fbaA.
* Hydrogen peroxide => Oxygen. 2 Hydrogen peroxide <=> Oxygen + 2 H2O (R00009, EC 1.11.1.6). Catalysed by catalase: FIC82_013205.
* Glycine => L-Serine. 5,10-Methylenetetrahydrofolate + Glycine + H2O <=> Tetrahydrofolate + L-Serine (R00945, EC 2.1.2.1). Catalysed by glycine hydroxymethyltransferase: FIC82_016040.
* (S)-Malate <=> Pyruvate. (S)-Malate + NAD+ <=> Pyruvate + CO2 + NADH + H+ (R00214, EC 1.1.1.38). Catalysed by malate dehydrogenase (oxaloacetate-decarboxylating): FIC82_008695, FIC82_018290.
* Acetate => Acetyl-CoA. ATP + Acetate + CoA <=> AMP + Diphosphate + Acetyl-CoA (R00235, EC 6.2.1.1). Catalysed by acetyl-CoA synthetase: acs (FIC82_018310).
* 10-Formyltetrahydrofolate => 5,10-Methenyltetrahydrofolate. 5,10-Methenyltetrahydrofolate + H2O <=> 10-Formyltetrahydrofolate + H+ (R01655, EC 3.5.4.9). Catalysed by methylenetetrahydrofolate dehydrogenase (NADP+) / methenyltetrahydrofolate cyclohydrolase: FIC82_016035.
* 5,10-Methenyltetrahydrofolate => 5,10-Methylenetetrahydrofolate. 5,10-Methylenetetrahydrofolate + NADP+ <=> 5,10-Methenyltetrahydrofolate + NADPH (R01220, EC 1.5.1.5). Catalysed by methylenetetrahydrofolate dehydrogenase (NADP+) / methenyltetrahydrofolate cyclohydrolase: FIC82_016035.
* 5,10-Methylenetetrahydrofolate => 5-Methyltetrahydrofolate. 5-Methyltetrahydrofolate + NAD+ <=> 5,10-Methylenetetrahydrofolate + NADH + H+ (R07168, EC 1.5.1.54). Catalysed by methylenetetrahydrofolate reductase (NADH): FIC82_002825.
* Propanoyl-CoA => Propenoyl-CoA. Propanoyl-CoA + Oxygen <=> Propenoyl-CoA + Hydrogen peroxide (R12356, EC 1.3.3.6). Catalysed by acyl-CoA oxidase: FIC82_018865.
* 3-Oxopropanoate => Acetyl-CoA. 3-Oxopropanoate + CoA + NAD+ <=> Acetyl-CoA + CO2 + NADH + H+ (R00705, EC 1.2.1.18, 1.2.1.27). Catalysed by malonate-semialdehyde dehydrogenase (acetylating) / methylmalonate-semialdehyde dehydrogenase: FIC82_014950.
* 3-Oxopropanoate => Acetyl-CoA. 3-Oxopropanoate + CoA + NADP+ <=> Acetyl-CoA + CO2 + NADPH + H+ (R00706, EC 1.2.1.18). Catalysed by malonate-semialdehyde dehydrogenase (acetylating) / methylmalonate-semialdehyde dehydrogenase: FIC82_014950.
* D-Ribose 5-phosphate <=> 5-Phospho-alpha-D-ribose 1-diphosphate. ATP + D-Ribose 5-phosphate <=> AMP + 5-Phospho-alpha-D-ribose 1-diphosphate (R01049, EC 2.7.6.1). Catalysed by ribose-phosphate pyrophosphokinase: FIC82_006890.
* 2-Oxoglutarate <=> L-Glutamate. L-Glutamate + NADP+ + H2O <=> 2-Oxoglutarate + Ammonia + NADPH + H+ (R00248, EC 1.4.1.3). Catalysed by glutamate dehydrogenase (NAD(P)+): FIC82_007470.
* Pyruvate => Acetyl-CoA. Pyruvate + CoA + NAD+ <=> Acetyl-CoA + CO2 + NADH + H+ (R00209, EC 1.2.1.104). Catalysed by pyruvate dehydrogenase E1 component: aceE (FIC82_010020); dihydrolipoyl dehydrogenase: lpdA; pyruvate dehydrogenase E2 component (dihydrolipoyllysine-residue acetyltransferase): sucB (FIC82_010295).
* Butanoyl-CoA => Crotonoyl-CoA. Butanoyl-CoA + FAD <=> FADH2 + Crotonoyl-CoA (R01175, EC 1.3.3.6). Catalysed by acyl-CoA oxidase: FIC82_018865.
* 2-Oxoglutarate => Succinyl-CoA. 2-Oxoglutarate + CoA + NAD+ <=> Succinyl-CoA + CO2 + NADH + H+ (R08549, EC 1.2.1.105). Catalysed by dihydrolipoyl dehydrogenase: lpdA; multifunctional 2-oxoglutarate metabolism enzyme: FIC82_008050.
* alpha-D-Glucose 6-phosphate <=> beta-D-Fructose 6-phosphate (R02740, EC 5.3.1.9). Catalysed by glucose-6-phosphate isomerase: pgi.
* L-Serine => Ammonia + Pyruvate. L-Serine <=> Pyruvate + Ammonia (R00220, EC 4.3.1.17, 4.3.1.19). Catalysed by L-serine dehydratase: FIC82_003075; threonine dehydratase: FIC82_007340, FIC82_011870.
* D-Gluconic acid => 6-Phospho-D-gluconate. ATP + D-Gluconic acid <=> ADP + 6-Phospho-D-gluconate (R01737, EC 2.7.1.12). Catalysed by gluconokinase: FIC82_004385.

Modules complete in this genome:
* Serine biosynthesis, glycerate-3P => serine (M00020)
* Cysteine biosynthesis, serine => cysteine (M00021)
* Citrate cycle, first carbon oxidation, oxaloacetate => 2-oxoglutarate (M00010)
* Citrate cycle, second carbon oxidation, 2-oxoglutarate => oxaloacetate (M00011)
* Glyoxylate cycle (M00012)
* Glycolysis, core module involving three-carbon compounds (M00002)
* Pentose phosphate pathway (Pentose phosphate cycle) (M00004)
* PRPP biosynthesis, ribose-5P => PRPP (M00005)
* Pentose phosphate pathway, oxidative phase, glucose-6P => ribulose-5P (M00006)
* Glycolysis (Embden-Meyerhof pathway), glucose => pyruvate (M00001)
* Pentose phosphate pathway, non-oxidative phase, fructose-6P => ribose-5P (M00007)
* Citrate cycle (TCA cycle, Krebs cycle) (M00009)
* Glycine cleavage system (M00621)
* Phosphate acetyltransferase-acetate kinase pathway, acetyl-CoA => acetate (M00579)
* CAM (Crassulacean acid metabolism), dark (M00168)
* Pyruvate oxidation, pyruvate => acetyl-CoA (M00307)
* Methylcitrate cycle (M00982)
